tRNA charging in an organism or community that the file does not name
Subsystem of filtered-Reactions.tbl (DriesClose/Validation-PaRMMoSaHN), a genome-scale metabolic model of an organism or community that the file does not name. It holds 19 reactions and 21 genes.

reaction | equation | compartment | EC | gene rule | PMID
rxn06280_c0: L-Tyrosine:tRNA(Tyr) ligase (AMP-forming) | ATP + L-Tyrosine + tRNA(Tyr) ⇌ PPi + H+ + AMP + L-Tyrosyl-tRNA(Tyr) | cytosol | 6.1.1.1 | EABAIN_02130 | -
rxn06300_c0: L-Alanine:tRNA(Ala) ligase (AMP-forming) | ATP + L-Alanine + tRNA(Ala) ⇌ PPi + H+ + AMP + L-Alanyl-tRNA | cytosol | 6.1.1.7 | EABAIN_09320 | -
rxn06432_c0: L-Arginine:tRNA(Arg) ligase (AMP-forming) | ATP + L-Arginine + tRNA(Arg) ⇌ PPi + H+ + AMP + L-Arginyl-tRNA | cytosol | 6.1.1.19 | EABAIN_11310 | -
rxn06434_c0: L-Asparagine:tRNA(Asn) ligase (AMP-forming) | ATP + L-Asparagine + tRNA(Asn) ⇌ PPi + H+ + AMP + Asn-tRNA(Asn) | cytosol | 6.1.1.22 | EABAIN_10000 | -
rxn06435_c0: L-Cysteine:tRNA(Cys) ligase (AMP-forming) | ATP + L-Cysteine + tRNA(Cys) ⇌ PPi + H+ + AMP + L-Cysteinyl-tRNA(Cys) | cytosol | 6.1.1.16 | EABAIN_10370 | -
rxn06438_c0: Glycine:tRNA(Gly) ligase (AMP-forming) | ATP + Glycine + tRNA(Gly) → PPi + H+ + AMP + Glycyl-tRNA(Gly) | cytosol | 6.1.1.14 | EABAIN_05860 and EABAIN_05865 | -
rxn06439_c0: L-Histidine:tRNA(His) ligase (AMP-forming) | ATP + L-Histidine + tRNA(His) ⇌ PPi + H+ + AMP + L-Histidyl-tRNA(His) | cytosol | 6.1.1.21 | EABAIN_10945 | -
rxn06440_c0: L-Isoleucine:tRNA(Ile) ligase (AMP-forming) | ATP + L-Isoleucine + tRNA(Ile) → PPi + H+ + AMP + L-Isoleucyl-tRNA(Ile) | cytosol | 6.1.1.5 | EABAIN_10435 or EABAIN_11925 | -
rxn06441_c0: L-Leucine:tRNA(Leu) ligase (AMP-forming) | ATP + L-Leucine + tRNA(Leu) ⇌ PPi + H+ + AMP + L-Leucyl-tRNA | cytosol | 6.1.1.4 | EABAIN_04400 | -
rxn06443_c0: L-Methionine:tRNAMet ligase (AMP-forming) | ATP + L-Methionine + tRNA(Met) ⇌ PPi + H+ + AMP + L-Methionyl-tRNA | cytosol | 6.1.1.10 | EABAIN_04285 | -
rxn06444_c0: L-Phenylalanine:tRNA(Ala) ligase (AMP-forming) | ATP + L-Phenylalanine + tRNA(Phe) ⇌ PPi + H+ + AMP + L-Phenylalanyl-tRNA(Phe) | cytosol | 6.1.1.20 | EABAIN_10825 and EABAIN_10830 | -
rxn06445_c0: L-Proline:tRNA(Pro) ligase (AMP-forming) | ATP + L-Proline + tRNA(Pro) ⇌ PPi + 2 H+ + AMP + L-Prolyl-tRNA(Pro) | cytosol | 6.1.1.15 | EABAIN_11725 | -
rxn06446_c0: L-Serine:tRNA(Ser) ligase (AMP-forming) | ATP + L-Serine + tRNA(Ser) ⇌ PPi + 2 H+ + AMP + L-Seryl-tRNA(Ser) | cytosol | 6.1.1.11 | EABAIN_09260 | -
rxn06447_c0: L-Threonine:tRNA(Thr) ligase (AMP-forming) | ATP + L-Threonine + tRNA(Thr) ⇌ PPi + 2 H+ + AMP + L-Threonyl-tRNA(Thr) | cytosol | 6.1.1.3 | EABAIN_10730 | -
rxn06448_c0: L-Tryptophan -tRNA(Trp) ligase (AMP-forming) | ATP + L-Tryptophan + tRNA(Trp) → PPi + H+ + AMP + L-Tryptophanyl-tRNA(Trp) | cytosol | 6.1.1.2 | EABAIN_00260 | -
rxn06449_c0: L-Valine:tRNAVal ligase (AMP-forming) | ATP + L-Valine + tRNA(Val) ⇌ PPi + H+ + AMP + L-Valyl-tRNA(Val) | cytosol | 6.1.1.9 | EABAIN_10435 or EABAIN_11925 | -
rxn06936_c0: L-Aspartate:tRNA(Asp) ligase (AMP-forming) | ATP + L-Aspartate + tRNA(Asp) ⇌ PPi + H+ + AMP + L-Aspartyl-tRNA(Asp) | cytosol | 6.1.1.23 | EABAIN_10000 or EABAIN_10930 | -
rxn06937_c0: L-Glutamate:tRNA(Glu) ligase (AMP-forming) | ATP + L-Glutamate + tRNA-Glu → PPi + H+ + AMP + L-Glutamyl-tRNA-Glu | cytosol | 6.1.1.17 | EABAIN_11390 | -
rxn08857_c0: Lysyl-tRNA synthetase | ATP + L-Lysine + tRNA(Lys) ⇌ PPi + H+ + AMP + L-Lysine-tRNA (Lys) | cytosol | 6.1.1.6 | EABAIN_02070 | -